One subsystem of iMS837_ALA_acetate (SBGlab/GEM-Synechococcus-elongatus-PCC-7942-iMS837), a genome-scale metabolic model of Synechococcus elongatus PCC 7942 = FACHB-805: 8 reactions and 6 genes.
The model file names no subsystems; reactions are grouped by the subsystem or pathway that their identifiers have in BiGG, VMH, KEGG or MetaCyc, so a group may be only a fragment of its pathway.

- 2 Undecaprenyl-diphospho-N-acetylmuramoyl-(N-acetylglucosamine)-L-ala-D-glu-meso-2,6-diaminopimeloyl-D-ala-D-ala [cytosol] -> 2 H+ [cytosol] + 2 di-trans,poly-cis-Undecaprenyl diphosphate [cytosol] + Two linked disacharide pentapeptide murein units (uncrosslinked, middle of chain) [periplasm]. Murein polymerizing transglycosylase, encoded by Synpcc7942_2041 and Synpcc7942_2000.
- Undecaprenyl-diphospho-N-acetylmuramoyl-(N-acetylglucosamine)-L-ala-D-glu-meso-2,6-diaminopimeloyl-D-ala-D-ala [cytosol] + Two linked disacharide pentapeptide murein units (uncrosslinked, middle of chain) [periplasm] -> H+ [cytosol] + di-trans,poly-cis-Undecaprenyl diphosphate [cytosol] + Three linked disacharide pentapeptide murein units (uncrosslinked, middle of chain) [periplasm]. Murein polymerizing transglycosylase 2 (three linked units), encoded by Synpcc7942_2041 and Synpcc7942_2000.
- Three linked disacharide pentapeptide murein units (uncrosslinked, middle of chain) -> 2 D-Alanine + Three disacharide linked murein units (pentapeptide crosslinked tetrapeptide (A2pm->D-ala) tetrapeptide corsslinked tetrapeptide (A2pm->D-ala)) (middle of chain) in the periplasm. Murein crosslinking transpeptidase 1A:(A2pm->D-ala) (periplasm), encoded by Synpcc7942_0482 or Synpcc7942_0580.
- H2O + Three disacharide linked murein units (pentapeptide crosslinked tetrapeptide (A2pm->D-ala) tetrapeptide corsslinked tetrapeptide (A2pm->D-ala)) (middle of chain) -> D-Alanine + Three disacharide linked murein units (tetrapeptide crosslinked tetrapeptide (A2pm->D-ala) & tetrapeptide corsslinked tetrapeptide (A2pm->D-ala)) (middle of chain) in the periplasm. Murein D,D-carboxypeptidase (murein5px4px4p) (periplasm) (EC 3.4.16.4), encoded by Synpcc7942_1672 or Synpcc7942_1934.
- Two linked disacharide pentapeptide murein units (uncrosslinked, middle of chain) -> D-Alanine + Two disacharide linked murein units, pentapeptide crosslinked tetrapeptide (A2pm->D-ala) (middle of chain) in the periplasm. Murein crosslinking transpeptidase 1A:(A2pm->D-ala) (periplasm), encoded by Synpcc7942_0482 or Synpcc7942_0580.
- H2O + Two disacharide linked murein units, pentapeptide crosslinked tetrapeptide (A2pm->D-ala) (middle of chain) -> D-Alanine + Two disacharide linked murein units, tetrapeptide corsslinked tetrapeptide (A2pm->D-ala) (middle of chain) in the periplasm. Murein D,D-carboxypeptidase (murein5px4p) (periplasm) (EC 3.4.16.4), encoded by Synpcc7942_1672 or Synpcc7942_1934.
- H2O + Two linked disacharide pentapeptide murein units (uncrosslinked, middle of chain) -> D-Alanine + Two linked disacharide pentapeptide and tetrapeptide murein units (uncrosslinked, middle of chain) in the periplasm. Murein D,D-carboxypeptidase (murein5p5p) (periplasm) (EC 3.4.16.4), encoded by Synpcc7942_1672 or Synpcc7942_1934.
- H2O + Two linked disacharide pentapeptide and tetrapeptide murein units (uncrosslinked, middle of chain) -> D-Alanine + Two linked disacharide tetrapeptide murein units (uncrosslinked, middle of chain) in the periplasm. Murein D,D-carboxypeptidase (murein5p4p) (periplasm) (EC 3.4.16.4), encoded by Synpcc7942_1672 or Synpcc7942_1934.

Genes: Synpcc7942_2041, Synpcc7942_2000, Synpcc7942_0482, Synpcc7942_0580, Synpcc7942_1672, Synpcc7942_1934

Subsystem: Murein Biosynthesis